One subsystem of AGORA2 Bacillus cereus HuA4 10, a genome-scale metabolic model of Bacillus cereus HuA4 10, version 2.01: 9 reactions and 26 genes.

1. 3-Hydroxyisobutyryl-Coenzyme A Hydrolase, EC 3.1.2.4
   3-hydroxypropanoyl-CoA(4-) + Water -> 3-hydroxypropionate + Coenzyme A + proton  (cytosol)
   Genes: IGC_RS15855 or WP_002148115.1

2. Aminobutyraldehyde Dehydrogenase, EC 1.2.1.-, 1.2.1.19, 1.2.1.3
   4-Aminobutanal + Water + Nicotinamide adenine dinucleotide -> 4-Aminobutanoate + 2 proton + Nicotinamide adenine dinucleotide - reduced  (cytosol)
   Genes: (IGC_RS10145 or WP_002149702.1 or IGC_RS10685 or IGC_RS20820 or WP_002150242.1 or WP_002148190.1) or (WP_002148015.1 or WP_002014577.1 or IGC_RS08825 or IGC_RS15450)

3. 4-Aminobutyraldehyde:nad[c]+ oxidoreductase, EC 1.2.1.3
   4-Aminobutanal + Water + Nicotinamide adenine dinucleotide phosphate <-> 4-Aminobutanoate + 2 proton + Nicotinamide adenine dinucleotide phosphate - reduced  (cytosol)
   Genes: WP_002149702.1 or IGC_RS10685 or IGC_RS10145 or WP_002148190.1 or WP_002150242.1 or IGC_RS20820

4. Aspartate 1-Decarboxylase, EC 4.1.1.11, 4.1.1.15
   L-aspartate + proton -> beta-alanine + Carbon dioxide  (cytosol)
   Genes: 1053206.3.4019.peg

5. B-alanine-pyruvate aminotransferase, EC 2.6.1.18
   beta-alanine + Pyruvate <-> L-alanine + 3-oxopropanoate  (cytosol)
   Genes: WP_002144820.1 or WP_002148234.1

6. N-(D-1-carboxyethyl)-beta-alanine:NAD+ oxidoreductase(beta-alanine-forming)
   beta-Alanopine + Water + Nicotinamide adenine dinucleotide <-> beta-alanine + proton + Nicotinamide adenine dinucleotide - reduced + Pyruvate  (cytosol)
   Genes: WP_002148257.1 or IGC_RS16335 or IGC_RS27385

7. N-Acetyl-beta-alanine amidohydrolase
   Water + N-Acetyl-beta-alanine <-> Acetate + beta-alanine  (cytosol)
   Genes: IGC_RS18290 or IGC_RS07530 or WP_002148915.1 or WP_002145926.1

8. beta-Alanyl-CoA cmmonia-lyase
   beta-Alanyl-CoA <-> proton + Ammonium + acryloyl-CoA(4-)  (cytosol)
   Genes: WP_002145400.1 or IGC_RS04500 or IGC_RS10170 or WP_002146379.1

9. Beta-Aminopropion Aldehyde:NAD+ Oxidoreductase
   beta-Aminopropion aldehyde + Water + Nicotinamide adenine dinucleotide -> beta-alanine + 2 proton + Nicotinamide adenine dinucleotide - reduced  (cytosol)
   Genes: WP_002148190.1 or WP_002150242.1 or IGC_RS20820 or WP_002149702.1 or IGC_RS10685 or IGC_RS10145

Subsystem: Beta-alanine metabolism